Glycine and Serine Metabolism in Escherichia coli str. K-12 substr. MG1655
Subsystem of tsampler (dmccloskey/thermodynamics), a genome-scale metabolic model of Escherichia coli str. K-12 substr. MG1655. It holds 10 reactions and 7 genes.

- L-Glutamate [cytosol] + NAD+ [cytosol] + H2O [cytosol] + 3-Phospho-D-glycerate [cytosol] => L-Serine [cytosol] + NADH [cytosol] + Phosphate [cytosol] + H+ [cytosol] + 2-Oxoglutarate [cytosol] + 3pg_to_ser-L_plus. 3pg_to_ser_DASH_L, no gene assigned.
- 5,6,7,8-Tetrahydrofolate [cytosol] + L-Serine [cytosol] => H2O [cytosol] + Glycine [cytosol] + 5,10-Methylenetetrahydrofolate [cytosol] + GHMT2r_plus. glycine hydroxymethyltransferase, reversible (EC 2.1.2.1), encoded by glyA.
- H2O [cytosol] + Glycine [cytosol] + 5,10-Methylenetetrahydrofolate [cytosol] => 5,6,7,8-Tetrahydrofolate [cytosol] + L-Serine [cytosol] + GHMT2r_reverse_plus. GHMT2r_reverse, encoded by glyA.
- L-Serine [cytosol] + NADP+ [cytosol] => NADPH [cytosol] + H+ [cytosol] + 2-Aminomalonate semialdehyde [cytosol] + LSERDHr_plus. L-serine dehydrogenase (EC 1.1.1.276), encoded by ydfG.
- NADPH [cytosol] + H+ [cytosol] + 2-Aminomalonate semialdehyde [cytosol] => NADP+ [cytosol] + D-Serine [cytosol] + DSERDHr_reverse_plus. DSERDHr_reverse, encoded by ydfG.
- NADP+ [cytosol] + D-Serine [cytosol] => NADPH [cytosol] + H+ [cytosol] + 2-Aminomalonate semialdehyde [cytosol] + DSERDHr_plus. D-serine dehydrogenase, encoded by ydfG.
- NADPH [cytosol] + H+ [cytosol] + 2-Aminomalonate semialdehyde [cytosol] => L-Serine [cytosol] + NADP+ [cytosol] + LSERDHr_reverse_plus. LSERDHr_reverse, encoded by ydfG.
- L-Serine [cytosol] => Ammonium [cytosol] + Pyruvate [cytosol] + SERD_L_plus. L-serine deaminase (EC 4.3.1.15, 4.3.1.17, 4.3.1.19), encoded by tdcG or sdaA or sdaB or tnaA.
- D-Serine [cytosol] => Ammonium [cytosol] + Pyruvate [cytosol] + SERD_D_plus. D-serine deaminase (EC 4.3.1.18), encoded by dsdA.
- L-Threonine [cytosol] + NAD+ [cytosol] + CoA [cytosol] => Acetyl-CoA [cytosol] + NADH [cytosol] + Glycine [cytosol] + H+ [cytosol] + thr-L_to_gly_plus. thr_DASH_L_to_gly, no gene assigned.

Genes: ydfG, glyA, dsdA, tdcG, sdaA, sdaB, tnaA